A KEGG organism pathway
Organism: Pseudolactococcus piscium (Prokaryotes > Bacteria > Bacilli > Pseudolactococcus) (part 3 of 5)
Projected from a reference pathway through KEGG orthologs, so not all of it need apply to this organism.

Reaction sequence 36 (genes listed for only part of it)
4) (2S,4S)-4-Hydroxy-2,3,4,5-tetrahydrodipicolinate <=> 2,3,4,5-Tetrahydrodipicolinate. 2,3,4,5-Tetrahydrodipicolinate + NAD+ + H2O <=> (2S,4S)-4-Hydroxy-2,3,4,5-tetrahydrodipicolinate + NADH + H+ (R04198, EC 1.17.1.8). Catalysed by 4-hydroxy-tetrahydrodipicolinate reductase: dapB (LACPI_1087). Alternatively: 2,3,4,5-Tetrahydrodipicolinate + NADP+ + H2O <=> (2S,4S)-4-Hydroxy-2,3,4,5-tetrahydrodipicolinate + NADPH + H+ (R04199, EC 1.17.1.8). Catalysed by 4-hydroxy-tetrahydrodipicolinate reductase: dapB.
5) 2,3,4,5-Tetrahydrodipicolinate <=> N-Acetyl-L-2-amino-6-oxopimelate. Reaction R04364. No gene is listed for this step.
6) N-Acetyl-L-2-amino-6-oxopimelate <=> N6-Acetyl-LL-2,6-diaminoheptanedioate. N6-Acetyl-LL-2,6-diaminoheptanedioate + 2-Oxoglutarate <=> N-Acetyl-L-2-amino-6-oxopimelate + L-Glutamate (R04467, EC 2.6.1.-). Catalysed by aminotransferase: LACPI_0061.
7) N6-Acetyl-LL-2,6-diaminoheptanedioate <=> LL-2,6-Diaminoheptanedioate. N6-Acetyl-LL-2,6-diaminoheptanedioate + H2O <=> Acetate + LL-2,6-Diaminoheptanedioate (R02733, EC 3.5.1.47). Catalysed by N-acetyldiaminopimelate deacetylase: LACPI_0182.
8) LL-2,6-Diaminoheptanedioate <=> meso-2,6-Diaminoheptanedioate. Reaction R02735. No gene is listed for this step.
9) meso-2,6-Diaminoheptanedioate <=> L-Lysine. meso-2,6-Diaminoheptanedioate <=> L-Lysine + CO2 (R00451, EC 4.1.1.20). Catalysed by diaminopimelate decarboxylase: LACPI_1182.

Reaction sequence 37 (genes listed for only part of it)
1) L-Aspartate <=> 4-Phospho-L-aspartate. Reaction R00480 (LACPI_1650), as in step 1 of reaction sequence 8.
2) 4-Phospho-L-aspartate <=> L-Aspartate 4-semialdehyde. Reaction R02291 (LACPI_1013), as in step 2 of reaction sequence 8.
3) L-Aspartate 4-semialdehyde <=> (2S,4S)-4-Hydroxy-2,3,4,5-tetrahydrodipicolinate. Reaction R10147 (LACPI_1016), as in step 3 of reaction sequence 36.
4) (2S,4S)-4-Hydroxy-2,3,4,5-tetrahydrodipicolinate <=> 2,3,4,5-Tetrahydrodipicolinate. Reaction R04198 (dapB), as in step 4 of reaction sequence 36. Alternatively: Reaction R04199 (dapB), as in step 4 of reaction sequence 36.
5) 2,3,4,5-Tetrahydrodipicolinate <=> N-Succinyl-2-L-amino-6-oxoheptanedioate. Succinyl-CoA + 2,3,4,5-Tetrahydrodipicolinate + H2O <=> CoA + N-Succinyl-2-L-amino-6-oxoheptanedioate (R04365, EC 2.3.1.117). Catalysed by 2,3,4,5-tetrahydropyridine-2,6-dicarboxylate N-succinyltransferase: dapH (LACPI_0181).
6) N-Succinyl-2-L-amino-6-oxoheptanedioate <=> N-Succinyl-LL-2,6-diaminoheptanedioate. N-Succinyl-LL-2,6-diaminoheptanedioate + 2-Oxoglutarate <=> N-Succinyl-2-L-amino-6-oxoheptanedioate + L-Glutamate (R04475, EC 2.6.1.17). Catalysed by acetylornithine/N-succinyldiaminopimelate aminotransferase: argD.
7) N-Succinyl-LL-2,6-diaminoheptanedioate <=> LL-2,6-Diaminoheptanedioate. Reaction R02734. No gene is listed for this step.
8) LL-2,6-Diaminoheptanedioate <=> meso-2,6-Diaminoheptanedioate. Reaction R02735. No gene is listed for this step.
9) meso-2,6-Diaminoheptanedioate <=> L-Lysine. Reaction R00451 (LACPI_1182), as in step 9 of reaction sequence 36.

Reaction sequence 38
1) L-Glutamine <=> Carbamoyl phosphate. 2 ATP + L-Glutamine + HCO3- + H2O <=> 2 ADP + Orthophosphate + L-Glutamate + Carbamoyl phosphate (R00575, EC 6.3.5.5). Catalysed by carbamoyl-phosphate synthase large subunit: pyrAB (LACPI_1022); carbamoyl-phosphate synthase small subunit: pyrAA (LACPI_1021).
2) Carbamoyl phosphate <=> N-Carbamoyl-L-aspartate. Carbamoyl phosphate + L-Aspartate <=> Orthophosphate + N-Carbamoyl-L-aspartate (R01397, EC 2.1.3.2). Catalysed by aspartate carbamoyltransferase catalytic subunit: pyrB (LACPI_1020).
3) N-Carbamoyl-L-aspartate <=> (S)-Dihydroorotate. (S)-Dihydroorotate + H2O <=> N-Carbamoyl-L-aspartate (R01993, EC 3.5.2.3). Catalysed by dihydroorotase: pyrC (LACPI_1043).
4) (S)-Dihydroorotate <=> Orotate. (S)-Dihydroorotate + Fumarate <=> Orotate + Succinate (R01867, EC 1.3.98.1). Catalysed by dihydroorotate dehydrogenase (fumarate): LACPI_0826. Alternatively: (S)-Dihydroorotate + NAD+ <=> Orotate + H+ + NADH (R01869, EC 1.3.1.14). Catalysed by dihydroorotate dehydrogenase electron transfer subunit: pyrK (LACPI_1025); dihydroorotate dehydrogenase (NAD+) catalytic subunit: pyrDB (LACPI_1026).
5) Orotate + 5-Phospho-alpha-D-ribose 1-diphosphate <=> Orotidine 5'-phosphate. Orotidine 5'-phosphate + Diphosphate <=> Orotate + 5-Phospho-alpha-D-ribose 1-diphosphate (R01870, EC 2.4.2.10). Catalysed by orotate phosphoribosyltransferase: pyrE (LACPI_1042).
6) Orotidine 5'-phosphate <=> UMP. Orotidine 5'-phosphate <=> UMP + CO2 (R00965, EC 4.1.1.23). Catalysed by orotidine-5'-phosphate decarboxylase: pyrF (LACPI_1027).

Reaction sequence 39 (genes listed for only part of it)
1) D-Glyceraldehyde 3-phosphate + Pyruvate <=> 1-Deoxy-D-xylulose 5-phosphate. Reaction R05636. No gene is listed for this step.
2) 1-Deoxy-D-xylulose 5-phosphate <=> 2-C-Methyl-D-erythritol 4-phosphate. 2-C-Methyl-D-erythritol 4-phosphate + NADP+ <=> 1-Deoxy-D-xylulose 5-phosphate + NADPH + H+ (R05688, EC 1.1.1.267). Catalysed by 1-deoxy-D-xylulose-5-phosphate reductoisomerase: dxr (LACPI_2281).
3) 2-C-Methyl-D-erythritol 4-phosphate <=> 4-(Cytidine 5'-diphospho)-2-C-methyl-D-erythritol. 2-C-Methyl-D-erythritol 4-phosphate + CTP <=> 4-(Cytidine 5'-diphospho)-2-C-methyl-D-erythritol + Diphosphate (R05633, EC 2.7.7.60). Catalysed by 2-C-methyl-D-erythritol 4-phosphate cytidylyltransferase: ispD (LACPI_1860).
4) 4-(Cytidine 5'-diphospho)-2-C-methyl-D-erythritol <=> 2-Phospho-4-(cytidine 5'-diphospho)-2-C-methyl-D-erythritol. 4-(Cytidine 5'-diphospho)-2-C-methyl-D-erythritol + ATP <=> 2-Phospho-4-(cytidine 5'-diphospho)-2-C-methyl-D-erythritol + ADP (R05634, EC 2.7.1.148). Catalysed by 4-diphosphocytidyl-2-C-methyl-D-erythritol kinase: LACPI_0234.
5) 2-Phospho-4-(cytidine 5'-diphospho)-2-C-methyl-D-erythritol <=> 2-C-Methyl-D-erythritol 2,4-cyclodiphosphate. 2-Phospho-4-(cytidine 5'-diphospho)-2-C-methyl-D-erythritol <=> 2-C-Methyl-D-erythritol 2,4-cyclodiphosphate + CMP (R05637, EC 4.6.1.12). Catalysed by 2-C-methyl-D-erythritol 2,4-cyclodiphosphate synthase: ispF (LACPI_1859).
6) 2-C-Methyl-D-erythritol 2,4-cyclodiphosphate <=> 1-Hydroxy-2-methyl-2-butenyl 4-diphosphate. 2-C-Methyl-D-erythritol 2,4-cyclodiphosphate + 2 Reduced ferredoxin <=> 1-Hydroxy-2-methyl-2-butenyl 4-diphosphate + H2O + 2 Oxidized ferredoxin (R08689, EC 1.17.7.1). Catalysed by (E)-4-hydroxy-3-methylbut-2-enyl-diphosphate synthase: LACPI_1546. Alternatively: 1-Hydroxy-2-methyl-2-butenyl 4-diphosphate + H2O + Oxidized flavodoxin <=> 2-C-Methyl-D-erythritol 2,4-cyclodiphosphate + Reduced flavodoxin (R10859, EC 1.17.7.3). Catalysed by (E)-4-hydroxy-3-methylbut-2-enyl-diphosphate synthase: LACPI_1546.
7) 1-Hydroxy-2-methyl-2-butenyl 4-diphosphate <=> Isopentenyl diphosphate. 1-Hydroxy-2-methyl-2-butenyl 4-diphosphate + 2 Reduced ferredoxin + 2 H+ <=> Isopentenyl diphosphate + 2 Oxidized ferredoxin + H2O (R05884, EC 1.17.7.4). Catalysed by 4-hydroxy-3-methylbut-2-en-1-yl diphosphate reductase: LACPI_0470.
8) Isopentenyl diphosphate <=> Dimethylallyl diphosphate. Reaction R01123. No gene is listed for this step.

Reaction sequence 40 (genes listed for only part of it)
1) Phosphoenolpyruvate + D-Erythrose 4-phosphate <=> 2-Dehydro-3-deoxy-D-arabino-heptonate 7-phosphate. Phosphoenolpyruvate + D-Erythrose 4-phosphate + H2O <=> 2-Dehydro-3-deoxy-D-arabino-heptonate 7-phosphate + Orthophosphate (R01826, EC 2.5.1.54). Catalysed by 3-deoxy-7-phosphoheptulonate synthase: LACPI_2024, LACPI_2025.
2) 2-Dehydro-3-deoxy-D-arabino-heptonate 7-phosphate <=> 3-Dehydroquinate. 2-Dehydro-3-deoxy-D-arabino-heptonate 7-phosphate <=> 3-Dehydroquinate + Orthophosphate (R03083, EC 4.2.3.4). Catalysed by 3-dehydroquinate synthase: aroB (LACPI_1122).
3) 3-Dehydroquinate <=> 3-Dehydroshikimate. 3-Dehydroquinate <=> 3-Dehydroshikimate + H2O (R03084, EC 4.2.1.10). Catalysed by 3-dehydroquinate dehydratase I: LACPI_1097.
4) 3-Dehydroshikimate <=> Shikimate. Reaction R02413. No gene is listed for this step.
5) Shikimate <=> Shikimate 3-phosphate. ATP + Shikimate <=> ADP + Shikimate 3-phosphate (R02412, EC 2.7.1.71). Catalysed by shikimate kinase: LACPI_1172.
6) Shikimate 3-phosphate <=> 5-O-(1-Carboxyvinyl)-3-phosphoshikimate. Phosphoenolpyruvate + Shikimate 3-phosphate <=> Orthophosphate + 5-O-(1-Carboxyvinyl)-3-phosphoshikimate (R03460, EC 2.5.1.19). Catalysed by 3-phosphoshikimate 1-carboxyvinyltransferase: aroA (LACPI_1125).
7) 5-O-(1-Carboxyvinyl)-3-phosphoshikimate <=> Chorismate. 5-O-(1-Carboxyvinyl)-3-phosphoshikimate <=> Chorismate + Orthophosphate (R01714, EC 4.2.3.5). Catalysed by chorismate synthase: aroC (LACPI_1123).

Reaction sequence 41 (genes listed for only part of it)
1) Malonyl-[acyl-carrier protein] <=> Malonyl-[acp] methyl ester. Reaction R09543. No gene is listed for this step.
2) Malonyl-[acp] methyl ester <=> 3-Ketoglutaryl-[acp] methyl ester. Malonyl-[acp] methyl ester + Malonyl-[acyl-carrier protein] <=> 3-Ketoglutaryl-[acp] methyl ester + CO2 + Acyl-carrier protein (R10115, EC 2.3.1.179). Catalysed by 3-oxoacyl-[acyl-carrier-protein] synthase II: fabF.
3) 3-Ketoglutaryl-[acp] methyl ester <=> 3-Hydroxyglutaryl-[acp] methyl ester. 3-Ketoglutaryl-[acp] methyl ester + NADPH + H+ <=> 3-Hydroxyglutaryl-[acp] methyl ester + NADP+ (R10116, EC 1.1.1.100). Catalysed by 3-oxoacyl-[acyl-carrier protein] reductase: fabG1, LACPI_2065.
4) 3-Hydroxyglutaryl-[acp] methyl ester <=> Enoylglutaryl-[acp] methyl ester. 3-Hydroxyglutaryl-[acp] methyl ester <=> Enoylglutaryl-[acp] methyl ester + H2O (R10117, EC 4.2.1.59). Catalysed by 3-hydroxyacyl-[acyl-carrier-protein] dehydratase: fabZ.
5) Enoylglutaryl-[acp] methyl ester <=> Glutaryl-[acp] methyl ester. Reaction R10118. No gene is listed for this step.
6) Glutaryl-[acp] methyl ester <=> 3-Ketopimeloyl-[acp] methyl ester. Glutaryl-[acp] methyl ester + Malonyl-[acyl-carrier protein] <=> 3-Ketopimeloyl-[acp] methyl ester + CO2 + Acyl-carrier protein (R10119, EC 2.3.1.179). Catalysed by 3-oxoacyl-[acyl-carrier-protein] synthase II: fabF.
7) 3-Ketopimeloyl-[acp] methyl ester <=> 3-Hydroxypimeloyl-[acp] methyl ester. 3-Ketopimeloyl-[acp] methyl ester + NADPH + H+ <=> 3-Hydroxypimeloyl-[acp] methyl ester + NADP+ (R10120, EC 1.1.1.100). Catalysed by 3-oxoacyl-[acyl-carrier protein] reductase: fabG1, LACPI_2065.
8) 3-Hydroxypimeloyl-[acp] methyl ester <=> Enoylpimeloyl-[acp] methyl ester. 3-Hydroxypimeloyl-[acp] methyl ester <=> Enoylpimeloyl-[acp] methyl ester + H2O (R10121, EC 4.2.1.59). Catalysed by 3-hydroxyacyl-[acyl-carrier-protein] dehydratase: fabZ.
9) Enoylpimeloyl-[acp] methyl ester <=> Pimeloyl-[acyl-carrier protein] methyl ester. Reaction R10122. No gene is listed for this step.
10) Pimeloyl-[acyl-carrier protein] methyl ester <=> Pimeloyl-[acyl-carrier protein]. Reaction R09725. No gene is listed for this step.

Reaction sequence 42
1) Chorismate <=> Prephenate (R01715, EC 5.4.99.5). Catalysed by chorismate mutase: LACPI_0365.
2) Prephenate <=> Phenylpyruvate. Prephenate <=> Phenylpyruvate + H2O + CO2 (R01373, EC 4.2.1.51). Catalysed by prephenate dehydratase: LACPI_1173.
3) Phenylpyruvate <=> L-Phenylalanine. L-Phenylalanine + 2-Oxoglutarate <=> Phenylpyruvate + L-Glutamate (R00694, EC 2.6.1.9). Catalysed by histidinol-phosphate aminotransferase: hisC.

Reaction sequence 43
1) Chorismate <=> Prephenate. Reaction R01715 (LACPI_0365), as in step 1 of reaction sequence 42.
2) Prephenate <=> 3-(4-Hydroxyphenyl)pyruvate. Prephenate + NAD+ <=> 3-(4-Hydroxyphenyl)pyruvate + CO2 + NADH + H+ (R01728, EC 1.3.1.12). Catalysed by prephenate dehydrogenase: tyrA (LACPI_1124).
3) 3-(4-Hydroxyphenyl)pyruvate <=> L-Tyrosine. L-Tyrosine + 2-Oxoglutarate <=> 3-(4-Hydroxyphenyl)pyruvate + L-Glutamate (R00734, EC 2.6.1.9). Catalysed by histidinol-phosphate aminotransferase: hisC.

Reaction sequence 44
1) Dimethylallyl diphosphate + Isopentenyl diphosphate <=> Geranyl diphosphate. Dimethylallyl diphosphate + Isopentenyl diphosphate <=> Diphosphate + Geranyl diphosphate (R01658, EC 2.5.1.1). Catalysed by geranylgeranyl diphosphate synthase, type II: fps (LACPI_0933).
2) Geranyl diphosphate + Isopentenyl diphosphate <=> trans,trans-Farnesyl diphosphate. Geranyl diphosphate + Isopentenyl diphosphate <=> Diphosphate + trans,trans-Farnesyl diphosphate (R02003, EC 2.5.1.10). Catalysed by geranylgeranyl diphosphate synthase, type II: fps.
3) trans,trans-Farnesyl diphosphate + Isopentenyl diphosphate <=> Geranylgeranyl diphosphate. trans,trans-Farnesyl diphosphate + Isopentenyl diphosphate <=> Diphosphate + Geranylgeranyl diphosphate (R02061, EC 2.5.1.29). Catalysed by geranylgeranyl diphosphate synthase, type II: fps.

Reaction sequence 45 (genes listed for only part of it)
1) Pyruvate <=> (R)-2-Methylmalate. Reaction R07399. No gene is listed for this step.
2) (R)-2-Methylmalate <=> 2-Methylmaleate. (R)-2-Methylmalate <=> 2-Methylmaleate + H2O (R03896, EC 4.2.1.35). Catalysed by 3-isopropylmalate/(R)-2-methylmalate dehydratase large subunit: leuC; 3-isopropylmalate/(R)-2-methylmalate dehydratase small subunit: leuD.
3) 2-Methylmaleate <=> D-erythro-3-Methylmalate. 2-Methylmaleate + H2O <=> D-erythro-3-Methylmalate (R03898, EC 4.2.1.35). Catalysed by 3-isopropylmalate/(R)-2-methylmalate dehydratase large subunit: leuC; 3-isopropylmalate/(R)-2-methylmalate dehydratase small subunit: leuD.
4) D-erythro-3-Methylmalate <=> 2-Oxobutanoate. 2-Oxobutanoate + CO2 + NADH + H+ <=> D-erythro-3-Methylmalate + NAD+ (R00994, EC 1.1.1.85). Catalysed by 3-isopropylmalate dehydrogenase: leuB.

Reaction sequence 46 (genes listed for only part of it)
1) L-Methionine <=> S-Adenosyl-L-methionine. Orthophosphate + Diphosphate + S-Adenosyl-L-methionine <=> ATP + L-Methionine + H2O (R00177, EC 2.5.1.6). Catalysed by S-adenosylmethionine synthetase: LACPI_1812.
2) S-Adenosyl-L-methionine <=> S-Adenosyl-L-homocysteine. Reaction R10404. No gene is listed for this step.
3) S-Adenosyl-L-homocysteine <=> S-Ribosyl-L-homocysteine. S-Adenosyl-L-homocysteine + H2O <=> S-Ribosyl-L-homocysteine + Adenine (R00194, EC 3.2.2.9). Catalysed by adenosylhomocysteine nucleosidase: mtnN (LACPI_2053).
4) S-Ribosyl-L-homocysteine <=> L-Homocysteine. S-Ribosyl-L-homocysteine <=> (S)-4,5-Dihydroxypentane-2,3-dione + L-Homocysteine (R01291, EC 4.4.1.21). Catalysed by S-ribosylhomocysteine lyase: luxS (LACPI_0159).
5) L-Homocysteine <=> L-Cystathionine. Reaction R10305. No gene is listed for this step.
6) L-Cystathionine <=> L-Cysteine. Reaction R01001. No gene is listed for this step.

Reaction sequence 47
1) Starch <=> D-Glucose 1-phosphate. Starch + Orthophosphate <=> Amylose + D-Glucose 1-phosphate (R02111, EC 2.4.1.1). Catalysed by glycogen phosphorylase: glgP (LACPI_0559).
2) D-Glucose 1-phosphate <=> D-Glucose 6-phosphate (R08639, EC 5.4.2.2). Catalysed by phosphoglucomutase: pgcA (LACPI_0565).

Further reactions
- 3-Oxohexanoyl-CoA <=> Butanoyl-CoA + Acetyl-CoA. Acetyl-CoA + Butanoyl-CoA <=> CoA + 3-Oxohexanoyl-CoA (R01177, EC 2.3.1.9). Catalysed by acetyl-CoA C-acetyltransferase: LACPI_0520.
- Acetoacetyl-CoA <=> Acetyl-CoA. 2 Acetyl-CoA <=> CoA + Acetoacetyl-CoA (R00238, EC 2.3.1.9). Catalysed by acetyl-CoA C-acetyltransferase: LACPI_0520.
- 2-Hydroxymuconate <=> gamma-Oxalocrotonate (R03966, EC 5.3.2.6). Catalysed by 4-oxalocrotonate tautomerase: LACPI_0569.
- Acetaldehyde <=> Acetyl-CoA. Acetaldehyde + CoA + NAD+ <=> Acetyl-CoA + NADH + H+ (R00228, EC 1.2.1.10). Catalysed by acetaldehyde dehydrogenase / alcohol dehydrogenase: adhE (LACPI_2207).
- 2-Hydroxy-5-methyl-cis,cis-muconate <=> 2-Oxo-5-methyl-cis-muconate (R05389, EC 5.3.2.6). Catalysed by 4-oxalocrotonate tautomerase: LACPI_0569.
- Pyruvate <=> Oxaloacetate. ATP + Pyruvate + HCO3- <=> ADP + Orthophosphate + Oxaloacetate (R00344, EC 6.4.1.1). Catalysed by pyruvate carboxylase: LACPI_1730.
- (R)-3-Hydroxybutanoyl-CoA <=> Crotonoyl-CoA. (R)-3-Hydroxybutanoyl-CoA <=> Crotonoyl-CoA + H2O (R03027, EC 4.2.1.55). Catalysed by 3-hydroxybutyryl-CoA dehydratase: LACPI_1377.
- 2-Oxoglutarate <=> L-Glutamate. L-Glutamate + NADP+ + H2O <=> 2-Oxoglutarate + Ammonia + NADPH + H+ (R00248, EC 1.4.1.13, 1.4.1.4). Catalysed by glutamate dehydrogenase (NADP+): gdh (LACPI_1533); glutamate synthase (NADPH) large chain: gltA (LACPI_1597); glutamate synthase (NADPH) small chain: gltB (LACPI_1596).
- 5'-Methylthioadenosine <=> 5-Methylthio-D-ribose. 5'-Methylthioadenosine + H2O <=> Adenine + 5-Methylthio-D-ribose (R01401, EC 3.2.2.9). Catalysed by adenosylhomocysteine nucleosidase: mtnN.
- L-Glutamate <=> L-Glutamyl-tRNA(Glu). tRNA(Glu) + L-Glutamate + ATP <=> L-Glutamyl-tRNA(Glu) + Diphosphate + AMP (R05578, EC 6.1.1.24). Catalysed by nondiscriminating glutamyl-tRNA synthetase: gltX (LACPI_1858).
- 2-Phosphoglycolate <=> Glycolate. 2-Phosphoglycolate + H2O <=> Glycolate + Orthophosphate (R01334, EC 3.1.3.18). Catalysed by phosphoglycolate phosphatase: LACPI_0868.
- Glycine <=> Ammonia. Glycine + Tetrahydrofolate + NAD+ <=> 5,10-Methylenetetrahydrofolate + Ammonia + CO2 + NADH + H+ (R01221, EC 1.4.1.27). Catalysed by dihydrolipoyl dehydrogenase: pdhD.
- Uridine <=> alpha-D-Ribose 1-phosphate. Uridine + Orthophosphate <=> Uracil + alpha-D-Ribose 1-phosphate (R01876, EC 2.4.2.2). Catalysed by pyrimidine-nucleoside phosphorylase: pdp (LACPI_1499).
- Guanosine <=> alpha-D-Ribose 1-phosphate. Guanosine + Orthophosphate <=> Guanine + alpha-D-Ribose 1-phosphate (R02147, EC 2.4.2.1). Catalysed by purine-nucleoside phosphorylase: punA (LACPI_1420).
- Adenylyl-[sulfur-carrier protein] <=> Thiocarboxy-[sulfur-carrier protein]. [Enzyme]-S-sulfanylcysteine + Adenylyl-[sulfur-carrier protein] + Reduced acceptor <=> AMP + Thiocarboxy-[sulfur-carrier protein] + [Enzyme]-cysteine + Acceptor (R07461, EC 2.8.1.4). Catalysed by tRNA uracil 4-sulfurtransferase: thiI (LACPI_2118).
- 1,4-Dihydroxy-2-naphthoate + all-trans-Polyprenyl diphosphate <=> Demethylmenaquinol. all-trans-Polyprenyl diphosphate + 1,4-Dihydroxy-2-naphthoate <=> Demethylmenaquinol + Diphosphate + CO2 (R10757, EC 2.5.1.74). Catalysed by 1,4-dihydroxy-2-naphthoate polyprenyltransferase: LACPI_1899.
- UDP-glucose <=> UDP-glucuronate. UDP-glucose + H2O + 2 NAD+ <=> UDP-glucuronate + 2 NADH + 2 H+ (R00286, EC 1.1.1.22). Catalysed by UDPglucose 6-dehydrogenase: LACPI_0121.
- D-Xylulose <=> D-Xylulose 5-phosphate. ATP + D-Xylulose <=> ADP + D-Xylulose 5-phosphate (R01639, EC 2.7.1.17). Catalysed by xylulokinase: xylB (LACPI_0669).
- 4-Methylbenzyl alcohol <=> p-Tolualdehyde. 4-Methylbenzyl alcohol + NAD+ <=> p-Tolualdehyde + NADH + H+ (R05282, EC 1.1.1.90). Catalysed by aryl-alcohol dehydrogenase: adhC (LACPI_0516).
- 2-Methylbenzyl alcohol <=> 2-Methylbenzaldehyde. 2-Methylbenzyl alcohol + NAD+ <=> 2-Methylbenzaldehyde + NADH + H+ (R05348, EC 1.1.1.90). Catalysed by aryl-alcohol dehydrogenase: adhC.
- 3-Methylbenzyl alcohol <=> 3-Methylbenzaldehyde. 3-Methylbenzyl alcohol + NAD+ <=> 3-Methylbenzaldehyde + NADH + H+ (R05347, EC 1.1.1.90). Catalysed by aryl-alcohol dehydrogenase: adhC.
- Nicotinate D-ribonucleotide <=> Deamino-NAD+. ATP + Nicotinate D-ribonucleotide <=> Diphosphate + Deamino-NAD+ (R03005, EC 2.7.7.1, 2.7.7.18). Catalysed by nicotinate-nucleotide adenylyltransferase: nadD2 (LACPI_0132), nadD1 (LACPI_2050); HTH-type transcriptional regulator, transcriptional repressor of NAD biosynthesis genes: nadR (LACPI_1891).
- Deamino-NAD+ <=> NAD+. ATP + Deamino-NAD+ + Ammonia <=> AMP + Diphosphate + NAD+ (R00189, EC 6.3.1.5). Catalysed by NAD+ synthase: nadE (LACPI_2051).
- (Z)-But-2-ene-1,2,3-tricarboxylate <=> (2S,3R)-3-Hydroxybutane-1,2,3-tricarboxylate. (2S,3R)-3-Hydroxybutane-1,2,3-tricarboxylate <=> (Z)-But-2-ene-1,2,3-tricarboxylate + H2O (R04425, EC 4.2.1.99). Catalysed by aconitate hydratase A / 2-methylisocitrate dehydratase: citB.
- L-Leucine <=> 4-Methyl-2-oxopentanoate. L-Leucine + 2-Oxoglutarate <=> 4-Methyl-2-oxopentanoate + L-Glutamate (R01090, EC 2.6.1.42). Catalysed by branched-chain amino acid aminotransferase: ilvE.
- D-Fructose 6-phosphate <=> D-Mannose 6-phosphate. D-Mannose 6-phosphate <=> D-Fructose 6-phosphate (R00772, EC 5.3.1.8). Catalysed by mannose-6-phosphate isomerase: manA (LACPI_0552).
- Pyruvate <=> L-Alanine. L-Alanine + 2-Oxoglutarate <=> Pyruvate + L-Glutamate (R00258, EC 2.6.1.2). Catalysed by alanine-synthesizing transaminase: alaA (LACPI_0317).
- Anthraniloyl-CoA <=> 2-Methylquinolin-4-ol. Anthraniloyl-CoA + 2 Malonyl-CoA <=> 2-Methylquinolin-4-ol + 3 CO2 + 3 CoA (R12049, EC 2.3.1.-). Catalysed by acyl carrier protein: LACPI_0078, acpP (LACPI_0830).
- Indoleglycerol phosphate <=> Indole. Indoleglycerol phosphate <=> Indole + D-Glyceraldehyde 3-phosphate (R02340, EC 4.2.1.20). Catalysed by tryptophan synthase alpha chain: trpA; tryptophan synthase beta chain: trpB.
- 5,10-Methylenetetrahydrofolate <=> 5-Methyltetrahydrofolate. 5-Methyltetrahydrofolate + NAD+ <=> 5,10-Methylenetetrahydrofolate + NADH + H+ (R07168, EC 1.5.1.54). Catalysed by methylenetetrahydrofolate reductase (NADH): LACPI_0751.
- 2-Oxo-3-hydroxy-4-phosphobutanoate <=> O-Phospho-4-hydroxy-L-threonine. O-Phospho-4-hydroxy-L-threonine + 2-Oxoglutarate <=> 2-Oxo-3-hydroxy-4-phosphobutanoate + L-Glutamate (R05085, EC 2.6.1.52). Catalysed by phosphoserine aminotransferase: serC.
- D-Glyceraldehyde 3-phosphate <=> 3-Phospho-D-glycerate. D-Glyceraldehyde 3-phosphate + NADP+ + H2O <=> 3-Phospho-D-glycerate + NADPH + H+ (R01058, EC 1.2.1.9). Catalysed by glyceraldehyde-3-phosphate dehydrogenase (NADP+): gapN (LACPI_0472).
- Adenosine <=> Inosine. Adenosine + H2O <=> Inosine + Ammonia (R01560, EC 3.5.4.4). Catalysed by adenosine deaminase: add (LACPI_1699).
- Inosine <=> Hypoxanthine. Inosine + Orthophosphate <=> Hypoxanthine + alpha-D-Ribose 1-phosphate (R01863, EC 2.4.2.1). Catalysed by purine-nucleoside phosphorylase: punA.
- Thiamin monophosphate <=> Thiamine. Thiamin monophosphate + H2O <=> Thiamine + Orthophosphate (R02135, EC 3.1.3.100). Catalysed by ribosome biogenesis GTPase / thiamine phosphate phosphatase: rsgA (LACPI_0570).
- Thiamine <=> Thiamin diphosphate. ATP + Thiamine <=> AMP + Thiamin diphosphate (R00619, EC 2.7.6.2). Catalysed by thiamine pyrophosphokinase: LACPI_1434.
- L-Threonine <=> 2-Oxobutanoate. L-Threonine <=> 2-Oxobutanoate + Ammonia (R00996, EC 4.3.1.19). Catalysed by threonine dehydratase: ilvA (LACPI_0283).
- Ammonia <=> L-Glutamine. ATP + L-Glutamate + Ammonia <=> ADP + Orthophosphate + L-Glutamine (R00253, EC 6.3.1.2). Catalysed by glutamine synthetase: glnA (LACPI_0362), LACPI_0363.
- O-Phospho-L-homoserine <=> L-Threonine. O-Phospho-L-homoserine + H2O <=> L-Threonine + Orthophosphate (R01466, EC 4.2.3.1). Catalysed by threonine synthase: LACPI_0245.
- D-Galacturonate <=> D-Tagaturonate (R01983, EC 5.3.1.12). Catalysed by glucuronate isomerase: uxaC.
- L-Serine <=> Pyruvate. L-Serine <=> Pyruvate + Ammonia (R00220, EC 4.3.1.17, 4.3.1.19). Catalysed by L-serine dehydratase: LACPI_0866, LACPI_0867; threonine dehydratase: ilvA.
- L-Glutamate + L-Cysteine <=> gamma-L-Glutamyl-L-cysteine. ATP + L-Glutamate + L-Cysteine <=> ADP + Orthophosphate + gamma-L-Glutamyl-L-cysteine (R00894, EC 6.3.2.2). Catalysed by glutamate---cysteine ligase: gshB (LACPI_0277).
- Decaprenol phosphate + UDP-N-acetyl-D-glucosamine <=> GlcNAc-pyrophosphoryldecaprenol. UDP-N-acetyl-D-glucosamine + Decaprenol phosphate <=> UMP + GlcNAc-pyrophosphoryldecaprenol (R12075, EC 2.7.8.35). Catalysed by UDP-GlcNAc:undecaprenyl-phosphate/decaprenyl-phosphate GlcNAc-1-phosphate transferase: ysfC (LACPI_0505).
- 1D-myo-Inositol 3-phosphate <=> myo-Inositol. 1D-myo-Inositol 3-phosphate + H2O <=> myo-Inositol + Orthophosphate (R01187, EC 3.1.3.25). Catalysed by myo-inositol-1(or 4)-monophosphatase: LACPI_2061.
- Dihydrolipoylprotein <=> Lipoylprotein. Dihydrolipoylprotein + NAD+ <=> Lipoylprotein + NADH + H+ (R03815, EC 1.8.1.4). Catalysed by dihydrolipoyl dehydrogenase: pdhD.
- 1-Acyl-sn-glycerol 3-phosphate <=> Phosphatidate. Phosphatidate + CoA <=> 1-Acyl-sn-glycerol 3-phosphate + Acyl-CoA (R02241, EC 2.3.1.51). Catalysed by 1-acyl-sn-glycerol-3-phosphate acyltransferase: plsC (LACPI_0108).
- (S)-1-Pyrroline-5-carboxylate <=> L-Proline. L-Proline + NAD+ <=> (S)-1-Pyrroline-5-carboxylate + NADH + H+ (R01248, EC 1.5.1.2). Catalysed by pyrroline-5-carboxylate reductase: LACPI_2057.
- 1,6-Anhydro-N-acetyl-beta-muramate <=> N-Acetylmuramic acid 6-phosphate. ATP + 1,6-Anhydro-N-acetyl-beta-muramate + H2O <=> ADP + N-Acetylmuramic acid 6-phosphate (R12755, EC 2.7.1.170). Catalysed by anhydro-N-acetylmuramic acid kinase: LACPI_2253.
- alpha-D-Glucose 6-phosphate <=> D-Glucose 1-phosphate. D-Glucose 1-phosphate <=> alpha-D-Glucose 6-phosphate (R00959, EC 5.4.2.2). Catalysed by phosphoglucomutase: pgcA.
- Benzyl alcohol <=> Benzaldehyde. Benzyl alcohol + NAD+ <=> Benzaldehyde + NADH + H+ (R01763, EC 1.1.1.90). Catalysed by aryl-alcohol dehydrogenase: adhC.
- Phosphatidate <=> CDP-diacylglycerol. CTP + Phosphatidate <=> Diphosphate + CDP-diacylglycerol (R01799, EC 2.7.7.41). Catalysed by phosphatidate cytidylyltransferase: cdsA (LACPI_2282).
- L-Arogenate <=> L-Phenylalanine. L-Arogenate <=> L-Phenylalanine + H2O + CO2 (R00691, EC 4.2.1.51). Catalysed by prephenate dehydratase: LACPI_1173.
- UDP-N-acetyl-alpha-D-glucosamine <=> UDP-N-acetyl-D-mannosamine (R00420, EC 5.1.3.14). Catalysed by UDP-N-acetylglucosamine 2-epimerase (non-hydrolysing): LACPI_1561.
- UDP-alpha-D-galactose <=> UDP-alpha-D-galactofuranose (R00505, EC 5.4.99.9). Catalysed by UDP-galactopyranose mutase: LACPI_1003.
- Hexadecanoic acid <=> Palmitoyl-CoA. ATP + Hexadecanoic acid + CoA <=> AMP + Palmitoyl-CoA + Diphosphate (R01280, EC 6.2.1.3). Catalysed by long-chain-fatty-acid---CoA ligase: vraA (LACPI_0519).
- D-Ribose 5-phosphate <=> 5-Phospho-alpha-D-ribose 1-diphosphate. ATP + D-Ribose 5-phosphate <=> AMP + 5-Phospho-alpha-D-ribose 1-diphosphate (R01049, EC 2.7.6.1). Catalysed by ribose-phosphate pyrophosphokinase: prs2 (LACPI_0593), prs1 (LACPI_1601).
- 2-Oxoadipate <=> Glutaryl-CoA. 2-Oxoadipate + CoA + NAD+ <=> Glutaryl-CoA + CO2 + NADH + H+ (R01933, EC 1.2.1.-). Catalysed by dihydrolipoyl dehydrogenase: pdhD.
- Malonyl-[acyl-carrier protein] + Hexadecanoyl-[acp] <=> 3-Oxostearoyl-[acp]. Hexadecanoyl-[acp] + Malonyl-[acyl-carrier protein] <=> 3-Oxostearoyl-[acp] + Acyl-carrier protein + CO2 (R07762, EC 2.3.1.179). Catalysed by 3-oxoacyl-[acyl-carrier-protein] synthase II: fabF.
- 3-Oxostearoyl-[acp] <=> (3R)-3-Hydroxyoctadecanoyl-[acyl-carrier protein]. 3-Oxostearoyl-[acp] + NADPH + H+ <=> (3R)-3-Hydroxyoctadecanoyl-[acyl-carrier protein] + NADP+ (R07763, EC 1.1.1.100). Catalysed by 3-oxoacyl-[acyl-carrier protein] reductase: fabG1, LACPI_2065.
- (3R)-3-Hydroxyoctadecanoyl-[acyl-carrier protein] <=> (2E)-Octadecenoyl-[acp]. (3R)-3-Hydroxyoctadecanoyl-[acyl-carrier protein] <=> (2E)-Octadecenoyl-[acp] + H2O (R07764, EC 2.3.1.-, 4.2.1.-). Catalysed by 3-hydroxyacyl-[acyl-carrier-protein] dehydratase: fabZ.
- (2E)-Octadecenoyl-[acp] <=> Octadecanoyl-[acyl-carrier protein]. (2E)-Octadecenoyl-[acp] + NADH + H+ <=> Octadecanoyl-[acyl-carrier protein] + NAD+ (R07765, EC 1.3.1.9). Catalysed by enoyl-[acyl-carrier protein] reductase II: LACPI_0831.
- Octanoic acid <=> [Lipoyl-carrier protein E2]-N6-octanoyl-L-lysine. ATP + Octanoic acid + Lipoyl-carrier protein E2 <=> [Lipoyl-carrier protein E2]-N6-octanoyl-L-lysine + AMP + Diphosphate (R12429, EC 6.3.1.20). Catalysed by lipoate---protein ligase: lplL (LACPI_0821).
- Retinol <=> Retinal. Retinol + NAD+ <=> Retinal + NADH + H+ (R02124, EC 1.1.1.1). Catalysed by alcohol dehydrogenase: LACPI_0956.

The pathway described above: Metabolic pathways - Pseudolactococcus piscium
KEGG pathway lpk01100
